Carbon fixation in photosynthetic organisms in an organism or community that the file does not name
Subsystem of gapfilled_cpd11463_c0 (C-CoMP-STC/GEM-mit1002), a genome-scale metabolic model of an organism or community that the file does not name. It holds 4 reactions and 3 genes.
The model file names no subsystems; reactions are grouped by the subsystem or pathway that their identifiers have in BiGG, VMH, KEGG or MetaCyc, so a group may be only a fragment of its pathway.

1. ATP:D-ribulose-5-phosphate 1-phosphotransferase (rxn01111_c0), EC 2.7.1.19
   ATP + D-Ribulose5-phosphate -> ADP + H+ + D-Ribulose 1,5-bisphosphate  (cytosol)
   Genes: 3845

2. Sedoheptulose 1,7-bisphosphate D-glyceraldehyde-3-phosphate-lyase (rxn01334_c0), EC 4.1.2.-, 4.1.2.13
   Sedoheptulose 1,7-bisphosphate <-> Glycerone-phosphate + D-Erythrose4-phosphate  (cytosol)
   Genes: 842

3. D-Fructose 6-phosphate:D-glyceraldehyde-3-phosphate glycolaldehyde transferase (rxn00785_c0), EC 2.2.1.1
   D-fructose-6-phosphate + Glyceraldehyde3-phosphate <-> D-Xylulose5-phosphate + D-Erythrose4-phosphate  (cytosol)
   Genes: 839

4. D-fructose-6-phosphate D-erythrose-4-phosphate-lyase (adding phosphate, acetyl-phosphate-forming) (rxn15060_c0), EC 4.1.2.22
   Phosphate + 6-O-phosphonato-beta-D-fructofuranose -> H2O + Acetylphosphate + D-Erythrose4-phosphate  (cytosol)